Quorum sensing - Salmonella enterica subsp. enterica serovar Typhimurium T000240
KEGG pathway sem02024
Organism: Salmonella enterica subsp. enterica serovar Typhimurium T000240 (Prokaryotes > Bacteria > Enterobacteria > Salmonella)
The steps and any description are KEGG's general ones. This genome's genes are matched to them by orthology.
Class: Cellular Processes > Cellular community - prokaryotes

Quorum sensing (QS) is a regulatory system that allows bacteria to share information about cell density and adjust gene expression accordingly. All QS bacteria produce and release chemical signal molecules called autoinducers (AIs) that increase in concentration as a function of cell density. The most commonly studied AIs belong to one of the following three categories: acylated homoserine lactones, also referred to as AI-1, used by Gram-negative bacteria; peptide signals, used by Gram-positive bacteria; and AI-2, used by both Gram-negative and Gram-positive bacteria. QS can be divided into at least 4 steps: production of AIs by the bacterial cell; release of AIs, either actively or passively, into the surrounding environment; recognition of AIs by specific receptors; and leading to changes in gene regulation once they exceed a threshold concentration. The processes controlled by QS include virulence, competence, conjugation, antibiotic production, motility, sporulation, and biofilm formation.

Interactions and regulation (reference wiring, genes placed by orthology):
STMDT12_C32340 [qseC] activates STMDT12_C32330 [qseB], STMDT12_C07590 [kdpE] and STMDT12_C25820 [glrR] by phosphorylation.
STMDT12_C32330 [qseB] induces expression of STMDT12_C19500 [flhD] and STMDT12_C19490 [flhC].
STMDT12_C25840 [glrK] activates STMDT12_C25820 [glrR] by phosphorylation.
STMDT12_C28710 [luxS] is linked to R-THMF (relation type not given).
R-THMF is linked to STMDT12_C42200 [lsrR] (relation type not given).
STMDT12_C42200 [lsrR] represses expression of STMDT12_C42210 [lsrA], STMDT12_C42240 [lsrB], STMDT12_C42220 [lsrC], STMDT12_C42230 [lsrD], STMDT12_C42250 [lsrF], lsrG, lsrK and STMDT12_C42200 [lsrR].
STMDT12_C19710 [sdiA] induces expression of STMDT12_C23810 [gadC].
STMDT12_C17240 [gmr] acts indirectly on STMDT12_C27420 [bapA].
STMDT12_C35210 [crp] induces expression of STMDT12_C43770 [zur].

Genes:
STMDT12_C28710: S-ribosylhomocysteinase [K07173; EC 4.4.1.21]
hfq (STMDT12_C44900): RNA-binding protein Hfq [K03666]
STMDT12_C17460: anthranilate synthase component I [K01657; EC 4.1.3.27]
STMDT12_C08130: phospho-2-dehydro-3-deoxyheptonate aldolase [K01626; EC 2.5.1.54]
STMDT12_C13630: phospho-2-dehydro-3-deoxyheptonate aldolase [K01626; EC 2.5.1.54]
STMDT12_C27240: phospho-2-dehydro-3-deoxyheptonate aldolase [K01626; EC 2.5.1.54]
STMDT12_C32340: sensor kinase QseC [K07645; EC 2.7.13.3]
STMDT12_C32330: DNA-binding transcriptional regulator QseB [K07666]
STMDT12_C25840: putative sensor kinase [K07711; EC 2.7.13.3]
STMDT12_C25820: putative transcriptional regulator [K07715]
STMDT12_C19500: transcriptional activator FlhD [K02403]
STMDT12_C19490: transcriptional activator FlhC [K02402]
STMDT12_C07590: DNA-binding transcriptional activator KdpE [K07667]
STMDT12_C19710: DNA-binding transcriptional activator SdiA [K07782]
STMDT12_C23810: putative amino acid transporter [K20265]
STMDT12_C42240: hypothetical protein [K10555]
STMDT12_C42220: putative ABC transporter permease protein [K10556]
STMDT12_C42230: putative sugar transport protein [K10557]
STMDT12_C42210: putative ABC transporter ATP-binding protein ego [K10558]
lsrK (STMDT12_C42190): autoinducer 2 kinase LsrK [K11216; EC 2.7.1.189]
STMDT12_C42200: putative sugar-binding domain protein [K11531]
STMDT12_C42250: aldolase [K08321; EC 2.3.1.245]
lsrG (STMDT12_C42260): autoinducer 2-degrading protein LsrG [K11530; EC 5.3.1.32]
STMDT12_C36210: leucine-specific binding protein [K01999]
STMDT12_C36190: leucine-specific binding protein [K01999]
STMDT12_C36180: branched-chain amino acid ABC transporter permease protein LivH [K01997]
livM (STMDT12_C36170): leucine/isoleucine/valine ABC transporter permease protein [K01998]
livG (STMDT12_C36160): leucine/isoleucine/valine ABC transporter ATP-binding protein [K01995]
livF (STMDT12_C36150): leucine/isoleucine/valine ABC transporter ATP-binding protein [K01996]
STMDT12_C20030: colanic acid capsullar biosynthesis activation protein A [K07781]
STMDT12_C17240: RNase II stability modulator [K14051; EC 3.1.4.52]
STMDT12_C27420: large repetitive protein [K20276]
STMDT12_C18390: long-chain-fatty-acid--CoA ligase [K01897; EC 6.2.1.3]
STMDT12_C35210: cAMP-regulatory protein [K10914]
STMDT12_C43770: zinc uptake transcriptional repressor [K09823]
ribA (STMDT12_C17330): GTP cyclohydrolase II [K01497; EC 3.5.4.25]
ribD (STMDT12_C04800): riboflavin biosynthesis protein RibD [K11752; EC 3.5.4.26, 1.1.1.193]
STMDT12_C16100: inner membrane protein YdcZ [K09936]
STMDT12_C36040: putative inner membrane protein [K09936]
STMDT12_C04120: outer membrane protein [K18139]
STMDT12_C17010: periplasmic murein tripeptide transport protein [K15580]
STMDT12_C17690: periplasmic oligopeptide-binding protein [K15580]
oppB (STMDT12_C17680): oligopeptide ABC transporter permease protein OppB [K15581]
STMDT12_C17670: oligopeptide ABC transporter permease protein OppC [K15582]
oppD (STMDT12_C17660): oligopeptide ABC transporter ATP-binding protein OppD [K15583]
STMDT12_C17650: oligopeptide ABC transporter ATP-binding protein OppF [K10823]
STMDT12_C12720: nickel ABC transporter substrate binding protein [K02035]
STMDT12_C12730: putative inner membrane transport protein [K02033]
STMDT12_C12740: putative inner membrane transport protein [K02034]
STMDT12_C12750: hypothetical protein [K02031]
STMDT12_C12760: putative ABC transporter ATP-binding protein [K02032]
STMDT12_C40020: putative inner membrane protein translocase component YidC [K03217]
secE (STMDT12_C42830): preprotein translocase subunit SecE [K03073]
secG (STMDT12_C33480): preprotein translocase subunit SecG [K03075]
secY (STMDT12_C34740): preprotein translocase subunit SecY [K03076]
yajC (STMDT12_C04700): preprotein translocase subunit YajC [K03210]
STMDT12_C01360: preprotein translocase subunit SecA [K03070; EC 7.4.2.8]
STMDT12_C36250: cell division protein FtsY [K03110]
STMDT12_C37580: preprotein translocase subunit SecB [K03071]
STMDT12_C27310: signal recognition particle protein [K03106; EC 3.6.5.4]

Compounds on the reference map, across all species:
Oxygen; Orthophosphate; Sulfate; Succinate semialdehyde; 4-Aminobutanoate; L-Noradrenaline; L-Adrenaline; L-Fucose; N-Butyryl-L-homoserine lactone; N-(3-Oxooctanoyl)homoserine lactone; N-Heptanoylhomoserine lactone; N-(3-Hydroxy-7-cis-tetradecenoyl)homoserine lactone; 2-Heptyl-3-hydroxy-quinolone; AI-2; 3',5'-Cyclic diGMP; CAI-1; N-Acyl-L-homoserine lactone; cis-11-Methyl-2-dodecenoic acid; 2-Heptyl-4(1H)-quinolone; N-(4-Coumaroyl)-L-homoserine lactone; (4S)-4-Hydroxy-5-phosphooxypentane-2,3-dione; N-(3-Hydroxybutanoyl)-L-homoserine lactone; N-Hexanoyl-L-homoserine lactone; N-(3-Oxohexanoyl)-L-homoserine lactone; N-Octanoyl-L-homoserine lactone; N-3-Hydroxyoctanoyl-L-homoserine lactone; N-3-Oxo-dodecanoyl-L-homoserine lactone; cis-2-Dodecenoic acid; AIP-1; CSP; CSP; Blp; SHP2; SHP3; cCF10; iCF10; cAD1; iAD1; ComX pheromone; PhrA pentapeptide; PhrC pentapeptide; PhrE pentapeptide; PhrF pentapeptide; PhrG pentapeptide; PhrH pentapeptide; PhrK pentapeptide; NprX peptide; PapR peptide; AIP-2; AIP-3; AIP-4; AgrD peptide; AgrD1 peptide; GBAP; R-THMF

Related pathways:
Flagellar assembly
